Valine, leucine and isoleucine biosynthesis in Haemophilus influenzae 2019
Subsystem of 1232659.5 (emmamglass/PATHGENN), a genome-scale metabolic model of Haemophilus influenzae 2019. It holds 17 reactions and 12 genes.
The model file names no subsystems; reactions are grouped by the subsystem or pathway that their identifiers have in BiGG, VMH, KEGG or MetaCyc, so a group may be only a fragment of its pathway.
Identifiers like hin:HI0987 are KEGG genes, often of other species, which seem to stand in for this genome's matching genes.

- NAD + 3-Isopropylmalate <=> NADH + 2-isopropyl-3-oxosuccinate + H+ in the cytosol. (2R,3S)-3-isopropylmalate:NAD+ oxidoreductase (EC 1.1.1.85), encoded by hin:HI0987.
- 3-Isopropylmalate <=> 2-Isopropylmaleate + H2O in the cytosol. Isopropylmalate Isomerase (EC 4.2.1.33), encoded by hic:NTHIC486_01778 or hin:HI0988.
- 2-Isopropylmalate <=> H2O + 2-Isopropylmaleate in the cytosol. Isopropylmalate Isomerase (EC 4.2.1.33), encoded by hic:NTHIC486_01778 or hin:HI0988.
- D-Citramalate <=> H2O + Citraconate in the cytosol. (R)-2-Methylmalate Hydro-Lyase (EC 4.2.1.35), encoded by hic:NTHIC486_01778 or hin:HI0988.
- Citraconate + H2O <=> D-erythro-3-Methylmalate in the cytosol. 2-methylmaleate hydratase, encoded by hic:NTHIC486_01778 or hin:HI0988.
- D-erythro-3-Methylmalate + NAD => 2-Oxobutyrate + NADH + CO2 in the cytosol. (2R,3S)-3-methylmalate:NAD+ oxidoreductase (EC 1.1.1.85), encoded by hin:HI0987.
- Pyruvate + H+ + 2-Oxobutyrate <=> CO2 + 2-Aceto-2-hydroxybutanoate in the cytosol. Acetolactate Synthase (EC 2.2.1.6), encoded by hit:NTHI1468 or hie:R2846_1589 or hin:HI1584.
- 2-Aceto-2-hydroxybutanoate <=> (R)-3-Hydroxy-3-methyl-2-oxopentanoate in the cytosol. (S)-2-Aceto-2-hydroxybutanoate:NADP+ oxidoreductase (isomerizing) (EC 1.1.1.86, 5.4.99.3), encoded by hiu:HIB_08120.
- NADP + 2,3-Dihydroxy-3-methylvalerate <=> NADPH + H+ + (R)-3-Hydroxy-3-methyl-2-oxopentanoate in the cytosol. (R)-2,3-Dihydroxy-3-methylpentanoate:NADP+ oxidoreductase (EC 1.1.1.86), encoded by hiu:HIB_08120.
- L-Valine + Pyruvate <=> 3-Methyl-2-oxobutanoate + L-Alanine in the cytosol. Valine--Pyruvate Aminotransferase (EC 2.6.1.66), encoded by lhk:LHK_02491 or hix:NTHI723_01408 or nei:BG910_00260.
- H2O + Acetyl-CoA + 3-Methyl-2-oxobutanoate => CoA + H+ + 2-Isopropylmalate in the cytosol. 2-Isopropylmalate Synthase (EC 2.3.3.13, 4.1.3.12), encoded by hil:HICON_04140.
- 2,3-Dihydroxy-3-methylvalerate => 3MOP + H2O in the cytosol. Dihydroxy-Acid Dehydratase (EC 4.2.1.9), encoded by hia:H733_1716.
- 2 Pyruvate + H+ => CO2 + (2S)-2-hydroxy-2-methyl-3-oxobutanoate in the cytosol. (S)-2-acetolactate pyruvate-lyase (carboxylating) (EC 2.2.1.6, 4.1.3.18), encoded by hit:NTHI1468 or hie:R2846_1589 or hin:HI1584.
- NADPH + H+ + (2S)-2-hydroxy-2-methyl-3-oxobutanoate <=> NADP + (2R)-2,3-dihydroxy-3-methylbutanoate in the cytosol. (R)-2,3-Dihydroxy-3-methylbutanoate:NADP+ oxidoreductase (isomerizing) (EC 1.1.1.86), encoded by hiu:HIB_08120.
- (2R)-2,3-dihydroxy-3-methylbutanoate => H2O + 3-Methyl-2-oxobutanoate in the cytosol. (R)-2,3-Dihydroxy-3-methylbutanoate hydro-lyase (EC 4.2.1.9), encoded by hia:H733_1716.
- (2S)-2-hydroxy-2-methyl-3-oxobutanoate <=> 2-Oxo-3-hydroxyisovalerate in the cytosol. (S)-2-Acetolactate methylmutase (EC 1.1.1.86, 5.4.99.3), encoded by hiu:HIB_08120.
- NADP + 2,3-Dihydroxy-isovalerate <=> NADPH + H+ + 2-Oxo-3-hydroxyisovalerate in the cytosol. (R)-2,3-Dihydroxy-3-methylbutanoate:NADP+ oxidoreductase (EC 1.1.1.86), encoded by hiu:HIB_08120.

Genes: hin:HI0987, hic:NTHIC486_01778, hin:HI0988, lhk:LHK_02491, hix:NTHI723_01408, nei:BG910_00260, hia:H733_1716, hit:NTHI1468, hie:R2846_1589, hin:HI1584, hiu:HIB_08120, hil:HICON_04140